Pathway: Fatty acid metabolism - Pseudomonas shahriarae
KEGG pathway pshh01212
Organism: Pseudomonas shahriarae (Prokaryotes > Bacteria > other Gammaproteobacteria > Pseudomonas)
The steps and any description are KEGG's general ones. This genome's genes are matched to them by orthology.
Class: Pathway map

## Fatty acid biosynthesis, elongation (module M00083, complete in this genome)
1. Acetyl-[acyl-carrier protein] + Malonyl-[acyl-carrier protein] => Acetoacetyl-[acp]. Acetyl-[acyl-carrier protein] + Malonyl-[acyl-carrier protein] <=> Acetoacetyl-[acp] + CO2 + Acyl-carrier protein (R04355, EC 2.3.1.179, 2.3.1.41). Catalysed by 3-oxoacyl-[acyl-carrier-protein] synthase I: HU773_002840, fabB (HU773_008920); 3-oxoacyl-[acyl-carrier-protein] synthase II: HU773_002825, fabF (HU773_020435).
2. Acetoacetyl-[acp] => (3R)-3-Hydroxybutanoyl-[acyl-carrier protein]. (3R)-3-Hydroxybutanoyl-[acyl-carrier protein] + NADP+ <=> Acetoacetyl-[acp] + NADPH + H+ (R04533, EC 1.1.1.100). Catalysed by 3-oxoacyl-[acyl-carrier protein] reductase: fabG (HU773_002830), HU773_003985, HU773_010685, HU773_011780, HU773_020195, fabG (HU773_020445), HU773_021920.
3. (3R)-3-Hydroxybutanoyl-[acyl-carrier protein] => But-2-enoyl-[acyl-carrier protein]. (3R)-3-Hydroxybutanoyl-[acyl-carrier protein] <=> But-2-enoyl-[acyl-carrier protein] + H2O (R04428, EC 4.2.1.59). Catalysed by 3-hydroxyacyl-[acyl-carrier protein] dehydratase / trans-2-decenoyl-[acyl-carrier protein] isomerase: fabA (HU773_008925); 3-hydroxyacyl-[acyl-carrier-protein] dehydratase: fabZ (HU773_006750).
4. But-2-enoyl-[acyl-carrier protein] => Butyryl-[acp]. Butyryl-[acp] + NAD+ <=> But-2-enoyl-[acyl-carrier protein] + NADH + H+ (R04429, EC 1.3.1.9). Catalysed by enoyl-[acyl-carrier protein] reductase / trans-2-enoyl-CoA reductase (NAD+): HU773_019350.
5. Butyryl-[acp] + Malonyl-[acyl-carrier protein] => 3-Oxohexanoyl-[acp]. Butyryl-[acp] + Malonyl-[acyl-carrier protein] <=> 3-Oxohexanoyl-[acp] + CO2 + Acyl-carrier protein (R04952, EC 2.3.1.179, 2.3.1.41). Catalysed by 3-oxoacyl-[acyl-carrier-protein] synthase I: HU773_002840, fabB; 3-oxoacyl-[acyl-carrier-protein] synthase II: HU773_002825, fabF.
6. 3-Oxohexanoyl-[acp] => (3R)-3-Hydroxyhexanoyl-[acyl-carrier protein]. (3R)-3-Hydroxyhexanoyl-[acyl-carrier protein] + NADP+ <=> 3-Oxohexanoyl-[acp] + NADPH + H+ (R04953, EC 1.1.1.100). Catalysed by 3-oxoacyl-[acyl-carrier protein] reductase: fabG, HU773_003985, HU773_010685, HU773_011780, HU773_020195, HU773_021920.
7. (3R)-3-Hydroxyhexanoyl-[acyl-carrier protein] => trans-Hex-2-enoyl-[acp]. (3R)-3-Hydroxyhexanoyl-[acyl-carrier protein] <=> trans-Hex-2-enoyl-[acp] + H2O (R04954, EC 4.2.1.59). Catalysed by 3-hydroxyacyl-[acyl-carrier protein] dehydratase / trans-2-decenoyl-[acyl-carrier protein] isomerase: fabA; 3-hydroxyacyl-[acyl-carrier-protein] dehydratase: fabZ.
8. trans-Hex-2-enoyl-[acp] => Hexanoyl-[acp]. Hexanoyl-[acp] + NAD+ <=> trans-Hex-2-enoyl-[acp] + NADH + H+ (R04955, EC 1.3.1.9). Catalysed by enoyl-[acyl-carrier protein] reductase / trans-2-enoyl-CoA reductase (NAD+): HU773_019350.
9. Hexanoyl-[acp] + Malonyl-[acyl-carrier protein] => 3-Oxooctanoyl-[acp]. Hexanoyl-[acp] + Malonyl-[acyl-carrier protein] <=> 3-Oxooctanoyl-[acp] + CO2 + Acyl-carrier protein (R04957, EC 2.3.1.179, 2.3.1.41). Catalysed by 3-oxoacyl-[acyl-carrier-protein] synthase I: HU773_002840, fabB; 3-oxoacyl-[acyl-carrier-protein] synthase II: HU773_002825, fabF.
10. 3-Oxooctanoyl-[acp] => (3R)-3-Hydroxyoctanoyl-[acyl-carrier protein]. (3R)-3-Hydroxyoctanoyl-[acyl-carrier protein] + NADP+ <=> 3-Oxooctanoyl-[acp] + NADPH + H+ (R04536, EC 1.1.1.100). Catalysed by 3-oxoacyl-[acyl-carrier protein] reductase: fabG, HU773_003985, HU773_010685, HU773_011780, HU773_020195, HU773_021920.
11. (3R)-3-Hydroxyoctanoyl-[acyl-carrier protein] => trans-Oct-2-enoyl-[acp]. (3R)-3-Hydroxyoctanoyl-[acyl-carrier protein] <=> trans-Oct-2-enoyl-[acp] + H2O (R04537, EC 4.2.1.59). Catalysed by 3-hydroxyacyl-[acyl-carrier protein] dehydratase / trans-2-decenoyl-[acyl-carrier protein] isomerase: fabA; 3-hydroxyacyl-[acyl-carrier-protein] dehydratase: fabZ.
12. trans-Oct-2-enoyl-[acp] => Octanoyl-[acp]. Octanoyl-[acp] + NAD+ <=> trans-Oct-2-enoyl-[acp] + NADH + H+ (R04958, EC 1.3.1.9). Catalysed by enoyl-[acyl-carrier protein] reductase / trans-2-enoyl-CoA reductase (NAD+): HU773_019350.
13. Octanoyl-[acp] + Malonyl-[acyl-carrier protein] => 3-Oxodecanoyl-[acp]. Octanoyl-[acp] + Malonyl-[acyl-carrier protein] <=> 3-Oxodecanoyl-[acp] + CO2 + Acyl-carrier protein (R04960, EC 2.3.1.179, 2.3.1.41). Catalysed by 3-oxoacyl-[acyl-carrier-protein] synthase I: HU773_002840, fabB; 3-oxoacyl-[acyl-carrier-protein] synthase II: HU773_002825, fabF.
14. 3-Oxodecanoyl-[acp] => (3R)-3-Hydroxydecanoyl-[acyl-carrier protein]. (3R)-3-Hydroxydecanoyl-[acyl-carrier protein] + NADP+ <=> 3-Oxodecanoyl-[acp] + NADPH (R04534, EC 1.1.1.100). Catalysed by 3-oxoacyl-[acyl-carrier protein] reductase: fabG, HU773_003985, HU773_010685, HU773_011780, HU773_020195, HU773_021920.
15. (3R)-3-Hydroxydecanoyl-[acyl-carrier protein] => trans-Dec-2-enoyl-[acp]. (3R)-3-Hydroxydecanoyl-[acyl-carrier protein] <=> trans-Dec-2-enoyl-[acp] + H2O (R04535, EC 4.2.1.59). Catalysed by 3-hydroxyacyl-[acyl-carrier protein] dehydratase / trans-2-decenoyl-[acyl-carrier protein] isomerase: fabA; 3-hydroxyacyl-[acyl-carrier-protein] dehydratase: fabZ.
16. trans-Dec-2-enoyl-[acp] => Decanoyl-[acp]. Decanoyl-[acp] + NAD+ <=> trans-Dec-2-enoyl-[acp] + NADH + H+ (R04961, EC 1.3.1.9). Catalysed by enoyl-[acyl-carrier protein] reductase / trans-2-enoyl-CoA reductase (NAD+): HU773_019350.
17. Decanoyl-[acp] + Malonyl-[acyl-carrier protein] => 3-Oxododecanoyl-[acp]. Decanoyl-[acp] + Malonyl-[acyl-carrier protein] <=> 3-Oxododecanoyl-[acp] + CO2 + Acyl-carrier protein (R04963, EC 2.3.1.179, 2.3.1.41). Catalysed by 3-oxoacyl-[acyl-carrier-protein] synthase I: HU773_002840, fabB; 3-oxoacyl-[acyl-carrier-protein] synthase II: HU773_002825, fabF.
18. 3-Oxododecanoyl-[acp] => (3R)-3-Hydroxydodecanoyl-[acyl-carrier protein]. (3R)-3-Hydroxydodecanoyl-[acyl-carrier protein] + NADP+ <=> 3-Oxododecanoyl-[acp] + NADPH + H+ (R04964, EC 1.1.1.100). Catalysed by 3-oxoacyl-[acyl-carrier protein] reductase: fabG, HU773_003985, HU773_010685, HU773_011780, HU773_020195, HU773_021920.
19. (3R)-3-Hydroxydodecanoyl-[acyl-carrier protein] => trans-Dodec-2-enoyl-[acp]. (3R)-3-Hydroxydodecanoyl-[acyl-carrier protein] <=> trans-Dodec-2-enoyl-[acp] + H2O (R04965, EC 4.2.1.59). Catalysed by 3-hydroxyacyl-[acyl-carrier protein] dehydratase / trans-2-decenoyl-[acyl-carrier protein] isomerase: fabA; 3-hydroxyacyl-[acyl-carrier-protein] dehydratase: fabZ.
20. trans-Dodec-2-enoyl-[acp] => Dodecanoyl-[acyl-carrier protein]. Dodecanoyl-[acyl-carrier protein] + NAD+ <=> trans-Dodec-2-enoyl-[acp] + NADH + H+ (R04724, EC 1.3.1.9). Catalysed by enoyl-[acyl-carrier protein] reductase / trans-2-enoyl-CoA reductase (NAD+): HU773_019350.
21. Dodecanoyl-[acyl-carrier protein] + Malonyl-[acyl-carrier protein] => 3-Oxotetradecanoyl-[acp]. Dodecanoyl-[acyl-carrier protein] + Malonyl-[acyl-carrier protein] <=> 3-Oxotetradecanoyl-[acp] + CO2 + Acyl-carrier protein (R04726, EC 2.3.1.179, 2.3.1.41). Catalysed by 3-oxoacyl-[acyl-carrier-protein] synthase I: HU773_002840, fabB; 3-oxoacyl-[acyl-carrier-protein] synthase II: HU773_002825, fabF.
22. 3-Oxotetradecanoyl-[acp] => (3R)-3-Hydroxytetradecanoyl-[acyl-carrier protein]. (3R)-3-Hydroxytetradecanoyl-[acyl-carrier protein] + NADP+ <=> 3-Oxotetradecanoyl-[acp] + NADPH + H+ (R04566, EC 1.1.1.100). Catalysed by 3-oxoacyl-[acyl-carrier protein] reductase: fabG, HU773_003985, HU773_010685, HU773_011780, HU773_020195, HU773_021920.
23. (3R)-3-Hydroxytetradecanoyl-[acyl-carrier protein] => trans-Tetradec-2-enoyl-[acp]. (3R)-3-Hydroxytetradecanoyl-[acyl-carrier protein] <=> trans-Tetradec-2-enoyl-[acp] + H2O (R04568, EC 4.2.1.59). Catalysed by 3-hydroxyacyl-[acyl-carrier protein] dehydratase / trans-2-decenoyl-[acyl-carrier protein] isomerase: fabA; 3-hydroxyacyl-[acyl-carrier-protein] dehydratase: fabZ.
24. trans-Tetradec-2-enoyl-[acp] => Tetradecanoyl-[acp]. Tetradecanoyl-[acp] + NAD+ <=> trans-Tetradec-2-enoyl-[acp] + NADH + H+ (R04966, EC 1.3.1.9). Catalysed by enoyl-[acyl-carrier protein] reductase / trans-2-enoyl-CoA reductase (NAD+): HU773_019350.
25. Tetradecanoyl-[acp] + Malonyl-[acyl-carrier protein] => 3-Oxohexadecanoyl-[acp]. Tetradecanoyl-[acp] + Malonyl-[acyl-carrier protein] <=> 3-Oxohexadecanoyl-[acp] + CO2 + Acyl-carrier protein (R04968, EC 2.3.1.179, 2.3.1.41). Catalysed by 3-oxoacyl-[acyl-carrier-protein] synthase I: HU773_002840, fabB; 3-oxoacyl-[acyl-carrier-protein] synthase II: HU773_002825, fabF.
26. 3-Oxohexadecanoyl-[acp] => (3R)-3-Hydroxypalmitoyl-[acyl-carrier protein]. (3R)-3-Hydroxypalmitoyl-[acyl-carrier protein] + NADP+ <=> 3-Oxohexadecanoyl-[acp] + NADPH + H+ (R04543, EC 1.1.1.100). Catalysed by 3-oxoacyl-[acyl-carrier protein] reductase: fabG, HU773_003985, HU773_010685, HU773_011780, HU773_020195, HU773_021920.
27. (3R)-3-Hydroxypalmitoyl-[acyl-carrier protein] => trans-Hexadec-2-enoyl-[acp]. (3R)-3-Hydroxypalmitoyl-[acyl-carrier protein] <=> trans-Hexadec-2-enoyl-[acp] + H2O (R04544, EC 4.2.1.59). Catalysed by 3-hydroxyacyl-[acyl-carrier protein] dehydratase / trans-2-decenoyl-[acyl-carrier protein] isomerase: fabA; 3-hydroxyacyl-[acyl-carrier-protein] dehydratase: fabZ.
28. trans-Hexadec-2-enoyl-[acp] => Hexadecanoyl-[acp]. Hexadecanoyl-[acp] + NAD+ <=> trans-Hexadec-2-enoyl-[acp] + NADH + H+ (R04969, EC 1.3.1.9). Catalysed by enoyl-[acyl-carrier protein] reductase / trans-2-enoyl-CoA reductase (NAD+): HU773_019350.

## beta-Oxidation (module M00087, complete in this genome)
1. Palmitoyl-CoA => trans-Hexadec-2-enoyl-CoA. Palmitoyl-CoA + FAD <=> trans-Hexadec-2-enoyl-CoA + FADH2 (R01279, EC 1.3.8.7, 1.3.8.8, 1.3.99.-). Catalysed by acyl-CoA dehydrogenase: HU773_016610, HU773_019835; long-chain-acyl-CoA dehydrogenase: HU773_023630; acyl-CoA dehydrogenase: HU773_009065, HU773_011775.
2. trans-Hexadec-2-enoyl-CoA <=> (S)-3-Hydroxyhexadecanoyl-CoA. (S)-3-Hydroxyhexadecanoyl-CoA <=> trans-Hexadec-2-enoyl-CoA + H2O (R04738, EC 4.2.1.17). Catalysed by enoyl-CoA hydratase: HU773_013135; 3-hydroxyacyl-CoA dehydrogenase / enoyl-CoA hydratase / 3-hydroxybutyryl-CoA epimerase: HU773_020250; 3-hydroxyacyl-CoA dehydrogenase / enoyl-CoA hydratase / 3-hydroxybutyryl-CoA epimerase / enoyl-CoA isomerase: fadB (HU773_019610).
3. (S)-3-Hydroxyhexadecanoyl-CoA <=> 3-Oxopalmitoyl-CoA. (S)-3-Hydroxyhexadecanoyl-CoA + NAD+ <=> 3-Oxopalmitoyl-CoA + NADH + H+ (R04737, EC 1.1.1.35). Catalysed by 3-hydroxyacyl-CoA dehydrogenase / enoyl-CoA hydratase / 3-hydroxybutyryl-CoA epimerase: HU773_020250; 3-hydroxyacyl-CoA dehydrogenase / enoyl-CoA hydratase / 3-hydroxybutyryl-CoA epimerase / enoyl-CoA isomerase: fadB.
4. 3-Oxopalmitoyl-CoA <=> Tetradecanoyl-CoA + Acetyl-CoA. Tetradecanoyl-CoA + Acetyl-CoA <=> CoA + 3-Oxopalmitoyl-CoA (R03991, EC 2.3.1.16). Catalysed by acetyl-CoA acyltransferase: HU773_009795, fadA (HU773_019605).
5. Tetradecanoyl-CoA => trans-Tetradec-2-enoyl-CoA. Tetradecanoyl-CoA + FAD <=> trans-Tetradec-2-enoyl-CoA + FADH2 (R03990, EC 1.3.8.7, 1.3.8.8, 1.3.99.-). Catalysed by acyl-CoA dehydrogenase: HU773_016610, HU773_019835; long-chain-acyl-CoA dehydrogenase: HU773_023630; acyl-CoA dehydrogenase: HU773_009065, HU773_011775.
6. trans-Tetradec-2-enoyl-CoA <=> (S)-3-Hydroxytetradecanoyl-CoA. (S)-3-Hydroxytetradecanoyl-CoA <=> trans-Tetradec-2-enoyl-CoA + H2O (R04740, EC 4.2.1.17). Catalysed by enoyl-CoA hydratase: HU773_013135; 3-hydroxyacyl-CoA dehydrogenase / enoyl-CoA hydratase / 3-hydroxybutyryl-CoA epimerase: HU773_020250; 3-hydroxyacyl-CoA dehydrogenase / enoyl-CoA hydratase / 3-hydroxybutyryl-CoA epimerase / enoyl-CoA isomerase: fadB.
7. (S)-3-Hydroxytetradecanoyl-CoA <=> 3-Oxotetradecanoyl-CoA. (S)-3-Hydroxytetradecanoyl-CoA + NAD+ <=> 3-Oxotetradecanoyl-CoA + NADH (R04739, EC 1.1.1.35). Catalysed by 3-hydroxyacyl-CoA dehydrogenase / enoyl-CoA hydratase / 3-hydroxybutyryl-CoA epimerase: HU773_020250; 3-hydroxyacyl-CoA dehydrogenase / enoyl-CoA hydratase / 3-hydroxybutyryl-CoA epimerase / enoyl-CoA isomerase: fadB.
8. 3-Oxotetradecanoyl-CoA <=> Lauroyl-CoA + Acetyl-CoA. Lauroyl-CoA + Acetyl-CoA <=> CoA + 3-Oxotetradecanoyl-CoA (R03858, EC 2.3.1.16). Catalysed by acetyl-CoA acyltransferase: HU773_009795, fadA.
9. Lauroyl-CoA => 2-trans-Dodecenoyl-CoA. Lauroyl-CoA + FAD <=> 2-trans-Dodecenoyl-CoA + FADH2 (R03857, EC 1.3.8.7, 1.3.8.8, 1.3.99.-). Catalysed by acyl-CoA dehydrogenase: HU773_016610, HU773_019835; long-chain-acyl-CoA dehydrogenase: HU773_023630; acyl-CoA dehydrogenase: HU773_009065, HU773_011775.
10. 2-trans-Dodecenoyl-CoA <=> (S)-3-Hydroxydodecanoyl-CoA. (S)-3-Hydroxydodecanoyl-CoA <=> 2-trans-Dodecenoyl-CoA + H2O (R04170, EC 4.2.1.17). Catalysed by enoyl-CoA hydratase: HU773_013135; 3-hydroxyacyl-CoA dehydrogenase / enoyl-CoA hydratase / 3-hydroxybutyryl-CoA epimerase: HU773_020250; 3-hydroxyacyl-CoA dehydrogenase / enoyl-CoA hydratase / 3-hydroxybutyryl-CoA epimerase / enoyl-CoA isomerase: fadB.
11. (S)-3-Hydroxydodecanoyl-CoA <=> 3-Oxododecanoyl-CoA. (S)-3-Hydroxydodecanoyl-CoA + NAD+ <=> 3-Oxododecanoyl-CoA + NADH + H+ (R04741, EC 1.1.1.35). Catalysed by 3-hydroxyacyl-CoA dehydrogenase / enoyl-CoA hydratase / 3-hydroxybutyryl-CoA epimerase: HU773_020250; 3-hydroxyacyl-CoA dehydrogenase / enoyl-CoA hydratase / 3-hydroxybutyryl-CoA epimerase / enoyl-CoA isomerase: fadB.
12. 3-Oxododecanoyl-CoA <=> Decanoyl-CoA + Acetyl-CoA. Decanoyl-CoA + Acetyl-CoA <=> CoA + 3-Oxododecanoyl-CoA (R04742, EC 2.3.1.16). Catalysed by acetyl-CoA acyltransferase: HU773_009795, fadA.
13. Decanoyl-CoA => trans-Dec-2-enoyl-CoA. Decanoyl-CoA + FAD <=> trans-Dec-2-enoyl-CoA + FADH2 (R04754, EC 1.3.8.7, 1.3.8.8, 1.3.99.-). Catalysed by acyl-CoA dehydrogenase: HU773_016610, HU773_019835; long-chain-acyl-CoA dehydrogenase: HU773_023630; acyl-CoA dehydrogenase: HU773_009065, HU773_011775.
14. trans-Dec-2-enoyl-CoA <=> (S)-Hydroxydecanoyl-CoA. (S)-Hydroxydecanoyl-CoA <=> trans-Dec-2-enoyl-CoA + H2O (R04744, EC 4.2.1.17). Catalysed by enoyl-CoA hydratase: HU773_013135; 3-hydroxyacyl-CoA dehydrogenase / enoyl-CoA hydratase / 3-hydroxybutyryl-CoA epimerase: HU773_020250; 3-hydroxyacyl-CoA dehydrogenase / enoyl-CoA hydratase / 3-hydroxybutyryl-CoA epimerase / enoyl-CoA isomerase: fadB.
15. (S)-Hydroxydecanoyl-CoA <=> 3-Oxodecanoyl-CoA. Reaction R04743. No gene is listed for this step.
16. 3-Oxodecanoyl-CoA <=> Octanoyl-CoA + Acetyl-CoA. Octanoyl-CoA + Acetyl-CoA <=> CoA + 3-Oxodecanoyl-CoA (R03778, EC 2.3.1.16). Catalysed by acetyl-CoA acyltransferase: HU773_009795, fadA.
17. Octanoyl-CoA => trans-Oct-2-enoyl-CoA. Octanoyl-CoA + FAD <=> trans-Oct-2-enoyl-CoA + FADH2 (R03777, EC 1.3.8.7, 1.3.8.8, 1.3.99.-). Catalysed by acyl-CoA dehydrogenase: HU773_016610, HU773_019835; long-chain-acyl-CoA dehydrogenase: HU773_023630; acyl-CoA dehydrogenase: HU773_009065, HU773_011775.
18. trans-Oct-2-enoyl-CoA <=> (S)-3-Hydroxyoctanoyl-CoA. (S)-3-Hydroxyoctanoyl-CoA <=> trans-Oct-2-enoyl-CoA + H2O (R04746, EC 4.2.1.17). Catalysed by enoyl-CoA hydratase: HU773_013135; 3-hydroxyacyl-CoA dehydrogenase / enoyl-CoA hydratase / 3-hydroxybutyryl-CoA epimerase: HU773_020250; 3-hydroxyacyl-CoA dehydrogenase / enoyl-CoA hydratase / 3-hydroxybutyryl-CoA epimerase / enoyl-CoA isomerase: fadB.
19. (S)-3-Hydroxyoctanoyl-CoA <=> 3-Oxooctanoyl-CoA. (S)-3-Hydroxyoctanoyl-CoA + NAD+ <=> 3-Oxooctanoyl-CoA + NADH + H+ (R04745, EC 1.1.1.35). Catalysed by 3-hydroxyacyl-CoA dehydrogenase / enoyl-CoA hydratase / 3-hydroxybutyryl-CoA epimerase: HU773_020250; 3-hydroxyacyl-CoA dehydrogenase / enoyl-CoA hydratase / 3-hydroxybutyryl-CoA epimerase / enoyl-CoA isomerase: fadB.
20. 3-Oxooctanoyl-CoA <=> Hexanoyl-CoA + Acetyl-CoA. Hexanoyl-CoA + Acetyl-CoA <=> CoA + 3-Oxooctanoyl-CoA (R04747, EC 2.3.1.16). Catalysed by acetyl-CoA acyltransferase: HU773_009795, fadA.
21. Hexanoyl-CoA => trans-Hex-2-enoyl-CoA. Hexanoyl-CoA + FAD <=> trans-Hex-2-enoyl-CoA + FADH2 (R04751, EC 1.3.8.1, 1.3.8.7, 1.3.8.8, 1.3.99.-). Catalysed by butyryl-CoA dehydrogenase: HU773_013130; acyl-CoA dehydrogenase: HU773_016610, HU773_019835; long-chain-acyl-CoA dehydrogenase: HU773_023630; acyl-CoA dehydrogenase: HU773_009065, HU773_011775.
22. trans-Hex-2-enoyl-CoA <=> (S)-Hydroxyhexanoyl-CoA. (S)-Hydroxyhexanoyl-CoA <=> trans-Hex-2-enoyl-CoA + H2O (R04749, EC 4.2.1.17). Catalysed by enoyl-CoA hydratase: HU773_013135; 3-hydroxyacyl-CoA dehydrogenase / enoyl-CoA hydratase / 3-hydroxybutyryl-CoA epimerase: HU773_020250; 3-hydroxyacyl-CoA dehydrogenase / enoyl-CoA hydratase / 3-hydroxybutyryl-CoA epimerase / enoyl-CoA isomerase: fadB.
23. (S)-Hydroxyhexanoyl-CoA <=> 3-Oxohexanoyl-CoA. (S)-Hydroxyhexanoyl-CoA + NAD+ <=> 3-Oxohexanoyl-CoA + NADH + H+ (R04748, EC 1.1.1.35). Catalysed by 3-hydroxyacyl-CoA dehydrogenase / enoyl-CoA hydratase / 3-hydroxybutyryl-CoA epimerase: HU773_020250; 3-hydroxyacyl-CoA dehydrogenase / enoyl-CoA hydratase / 3-hydroxybutyryl-CoA epimerase / enoyl-CoA isomerase: fadB.
24. 3-Oxohexanoyl-CoA <=> Butanoyl-CoA + Acetyl-CoA. Acetyl-CoA + Butanoyl-CoA <=> CoA + 3-Oxohexanoyl-CoA (R01177, EC 2.3.1.16, 2.3.1.9). Catalysed by acetyl-CoA C-acetyltransferase: HU773_003990, HU773_011790, HU773_013125, HU773_017260, HU773_020255; acetyl-CoA acyltransferase: HU773_009795, fadA.
25. Butanoyl-CoA <=> Crotonoyl-CoA. Butanoyl-CoA + FAD <=> FADH2 + Crotonoyl-CoA (R01175, EC 1.3.8.1, 1.3.8.7, 1.3.99.-). Catalysed by butyryl-CoA dehydrogenase: HU773_013130; acyl-CoA dehydrogenase: HU773_016610, HU773_019835; acyl-CoA dehydrogenase: HU773_009065, HU773_011775.
26. Crotonoyl-CoA <=> (S)-3-Hydroxybutanoyl-CoA. (S)-3-Hydroxybutanoyl-CoA <=> Crotonoyl-CoA + H2O (R03026, EC 4.2.1.17). Catalysed by enoyl-CoA hydratase: HU773_013135; 3-hydroxyacyl-CoA dehydrogenase / enoyl-CoA hydratase / 3-hydroxybutyryl-CoA epimerase: HU773_020250; 3-hydroxyacyl-CoA dehydrogenase / enoyl-CoA hydratase / 3-hydroxybutyryl-CoA epimerase / enoyl-CoA isomerase: fadB.
27. (S)-3-Hydroxybutanoyl-CoA <=> Acetoacetyl-CoA. (S)-3-Hydroxybutanoyl-CoA + NAD+ <=> Acetoacetyl-CoA + NADH + H+ (R01975, EC 1.1.1.35). Catalysed by 3-hydroxyacyl-CoA dehydrogenase / enoyl-CoA hydratase / 3-hydroxybutyryl-CoA epimerase: HU773_020250; 3-hydroxyacyl-CoA dehydrogenase / enoyl-CoA hydratase / 3-hydroxybutyryl-CoA epimerase / enoyl-CoA isomerase: fadB.
28. Acetoacetyl-CoA <=> Acetyl-CoA. 2 Acetyl-CoA <=> CoA + Acetoacetyl-CoA (R00238, EC 2.3.1.16, 2.3.1.9). Catalysed by acetyl-CoA C-acetyltransferase: HU773_003990, HU773_011790, HU773_013125, HU773_017260, HU773_020255; acetyl-CoA acyltransferase: HU773_009795, fadA.

## Fatty acid biosynthesis, initiation (module M00082, complete in this genome)
1. Acetyl-CoA => Malonyl-CoA. ATP + Acetyl-CoA + HCO3- <=> ADP + Orthophosphate + Malonyl-CoA (R00742, EC 6.4.1.2). Catalysed by acetyl-CoA carboxylase, biotin carboxylase subunit: accC (HU773_003790), HU773_015765; acetyl-CoA carboxylase carboxyl transferase subunit alpha: HU773_006775; acetyl-CoA carboxylase carboxyl transferase subunit beta: accD (HU773_018425); acetyl-CoA carboxylase biotin carboxyl carrier protein: accB (HU773_003795), HU773_015770.
2. Malonyl-CoA => Malonyl-[acyl-carrier protein]. Malonyl-CoA + Acyl-carrier protein <=> CoA + Malonyl-[acyl-carrier protein] (R01626, EC 2.3.1.39). Catalysed by [acyl-carrier-protein] S-malonyltransferase: fabD (HU773_020450).
3. From the substrate of step 1: Acetyl-CoA => Acetyl-[acyl-carrier protein]. Reaction R01624. No gene is listed for this step.
4. Acetyl-[acyl-carrier protein] + Malonyl-[acyl-carrier protein] => Acetoacetyl-[acp]. Reaction R04355 (HU773_002840, fabB, HU773_002825, fabF), as in step 1 of module M00083.
* Alternative to steps 3-4: Acetyl-CoA + Malonyl-[acyl-carrier protein] => Acetoacetyl-[acp]. Acetyl-CoA + Malonyl-[acyl-carrier protein] <=> Acetoacetyl-[acp] + CoA + CO2 (R10707, EC 2.3.1.180). Catalysed by 3-oxoacyl-[acyl-carrier-protein] synthase III: HU773_008325.

## Further reactions
* Hexadecanoic acid => Palmitoyl-CoA. ATP + Hexadecanoic acid + CoA <=> AMP + Palmitoyl-CoA + Diphosphate (R01280, EC 6.2.1.3). Catalysed by long-chain-fatty-acid---CoA ligase: HU773_008960, HU773_011795, HU773_014820, fadD1 (HU773_021160), fadD2 (HU773_021165).
* Hexadecanoyl-[acp] => 3-Oxostearoyl-[acp]. Hexadecanoyl-[acp] + Malonyl-[acyl-carrier protein] <=> 3-Oxostearoyl-[acp] + Acyl-carrier protein + CO2 (R07762, EC 2.3.1.179, 2.3.1.41). Catalysed by 3-oxoacyl-[acyl-carrier-protein] synthase I: HU773_002840, fabB; 3-oxoacyl-[acyl-carrier-protein] synthase II: HU773_002825, fabF.
* 3-Oxostearoyl-[acp] => (3R)-3-Hydroxyoctadecanoyl-[acyl-carrier protein]. 3-Oxostearoyl-[acp] + NADPH + H+ <=> (3R)-3-Hydroxyoctadecanoyl-[acyl-carrier protein] + NADP+ (R07763, EC 1.1.1.100). Catalysed by 3-oxoacyl-[acyl-carrier protein] reductase: fabG, HU773_003985, HU773_010685, HU773_011780, HU773_020195, HU773_021920.
* (3R)-3-Hydroxyoctadecanoyl-[acyl-carrier protein] => (2E)-Octadecenoyl-[acp]. (3R)-3-Hydroxyoctadecanoyl-[acyl-carrier protein] <=> (2E)-Octadecenoyl-[acp] + H2O (R07764, EC 2.3.1.-, 4.2.1.-). Catalysed by 3-hydroxyacyl-[acyl-carrier-protein] dehydratase: fabZ.
* Links Stearoyl-CoA and Oleoyl-CoA. Stearoyl-CoA + 2 Ferrocytochrome b5 + Oxygen + 2 H+ <=> Oleoyl-CoA + 2 Ferricytochrome b5 + 2 H2O (R02222, EC 1.14.19.1). Catalysed by stearoyl-CoA desaturase (Delta-9 desaturase): HU773_001815.

## Modules complete in this genome
* beta-Oxidation, acyl-CoA synthesis (M00086)
* Fatty acid biosynthesis, initiation (M00082)
* Fatty acid biosynthesis, elongation (M00083)
* beta-Oxidation (M00087)
